Glyoxylate and dicarboxylate metabolism in Oscillibacter sp. 57_20
Subsystem of 1897011.0 (lanl/friendlyNets), a genome-scale metabolic model of Oscillibacter sp. 57_20. It holds 4 reactions and 4 genes.
The model file names no subsystems; reactions are grouped by the subsystem or pathway that their identifiers have in BiGG, VMH, KEGG or MetaCyc, so a group may be only a fragment of its pathway.

- (R)-3-Hydroxybutanoyl-CoA <-> Crotonyl-CoA + H2O in the cytosol. (3R)-3-Hydroxybutanoyl-CoA hydro-lyase (EC 4.2.1.55), encoded by OLA40004.1.
- Glycerate + NAD <-> Tartronate semialdehyde + NADH + H+ in the cytosol. (R)-Glycerate:NAD+ oxidoreductase (EC 1.1.1.60), encoded by OLA39999.1.
- NADP + Glycerate <-> NADPH + H+ + Tartronate semialdehyde in the cytosol. (R)-Glycerate:NADP+ oxidoreductase (EC 1.1.1.60), encoded by OLA39999.1.
- 2-Phosphoglycolate + H2O -> Glycolate + Phosphate in the cytosol. 2-Phosphoglycolate phosphohydrolase (EC 3.1.3.18), encoded by OLA41739.1 or OLA41675.1.

Genes: OLA40004.1, OLA39999.1, OLA41739.1, OLA41675.1